Path2Models BMID000000142192: Cyanoamino acid metabolism
Organism: Shewanella baltica BA175
10 reactions and 9 genes.
The model assigns no subsystems; reactions are grouped by the KEGG pathway of their KEGG reaction, so a group may be only a fragment of its pathway. Arrows are two-way because the pipeline did not curate directions.

- (6R)-5,10-methylenetetrahydrofolate + H2O + glycine <=> L-serine + (6S)-5,6,7,8-tetrahydrofolate in the intracellular. 5,10-Methylenetetrahydrofolate:glycine hydroxymethyltransferase (EC 2.1.2.1), encoded by Sbal175_1200 or Sbal175_3598.
- H2O + gamma-Glutamyl-beta-cyanoalanine <=> H(+) + 3-cyano-L-alaninate + L-glutamate in the intracellular. (5-Glutamyl)-peptide:amino-acid 5-glutamyltransferase (EC 2.3.2.2), encoded by Sbal175_1710 or Sbal175_3611.
- H2O + gamma-glutamyl-beta-aminopropiononitrile <=> β-aminopropionitrile + L-glutamate in the intracellular. gamma-Glutamyl-beta-aminopropiononitrile amidohydrolase (EC 2.3.2.2), encoded by Sbal175_1710 or Sbal175_3611.
- H2O + linamarin <=> beta-D-glucose + 2-hydroxy-2-methylpropanenitrile in the intracellular. RXN-5341.c (EC 3.2.1.21), encoded by Sbal175_3142 or Sbal175_3144.
- beta-D-glucose + (2R)-2-hydroxy-2-methylbutanenitrile <=> lotaustralin + H2O in the intracellular. RXN-9674.c (EC 3.2.1.21), encoded by Sbal175_3142 or Sbal175_3144.
- H2O + dhurrin <=> beta-D-glucose + (S)-4-hydroxymandelonitrile in the intracellular. RXN-9588.c (EC 3.2.1.-, 3.2.1.21), encoded by Sbal175_3142 or Sbal175_3144.
- H2O + (R)-amygdalin <=> (R)-prunasin + D-glucopyranose in the intracellular. amygdalin beta-glucosidase (EC 3.2.1.117, 3.2.1.21), encoded by Sbal175_3142 or Sbal175_3144.
- H2O + (R)-prunasin <=> mandelonitrile + D-glucopyranose in the intracellular. (R)-Prunasin beta-D-glucohydrolase (EC 3.2.1.118, 3.2.1.21), encoded by Sbal175_3142 or Sbal175_3144.
- NH4(+) + L-aspartate(1-) <=> L-asparagine zwitterion + H2O in the intracellular. L-Asparagine amidohydrolase (EC 3.5.1.1, 3.5.1.38, 3.5.5.4), encoded by Sbal175_0707 or Sbal175_2111 or Sbal175_2611.
- H(+) + diphosphate(3-) + AMP + L-asparagine zwitterion <=> NH4(+) + ATP + L-aspartate(1-) in the intracellular. L-aspartate:ammonia ligase (AMP-forming) (EC 6.3.1.1, 6.3.5.4), encoded by Sbal175_0707 or Sbal175_2111 or Sbal175_2611.